Path2Models BMID000000140411: Starch and sucrose metabolism
Organism: Treponema azotonutricium (strain ATCC BAA-888 / DSM 13862 / ZAS-9)
18 reactions and 25 genes.
The model assigns no subsystems; reactions are grouped by the KEGG pathway of their KEGG reaction, so a group may be only a fragment of its pathway. Arrows are two-way because the pipeline did not curate directions.

reaction | equation | compartment | EC | gene rule | PMID
MNXR35757_i: alpha-D-Glucose 6-phosphate ketol-isomerase | beta-D-fructofuranose 6-phosphate(2-) <-> alpha-D-glucose 6-phosphate(2-) | intracellular | 5.3.1.9 | TREAZ_0975 or MetaCyc_GHPL_568_MONOMER or MetaCyc_GHPL_1364_MONOMER | -
MNXR34277_i: alpha-D-Glucose 1-phosphate 1,6-phosphomutase | alpha-D-glucose 6-phosphate(2-) <-> alpha-D-glucose 1-phosphate(2-) | intracellular | 5.4.2.10, 5.4.2.2, 5.4.2.5, 5.4.2.6, 5.4.2.8 | TREAZ_0938 or MetaCyc_GHPL_1402_MONOMER | -
MNXR33817_i: CTP:alpha-D-glucose-1-phosphate cytidylyltransferase | H(+) + diphosphate(3-) + CDP-D-glucose(2-) <-> H(+) + CTP(3-) + alpha-D-glucose 1-phosphate(2-) | intracellular | 2.7.7.33 | TREAZ_3053 or MetaCyc_GHPL_2950_MONOMER | -
MNXR33815_i: ATP:alpha-D-glucose-1-phosphate adenylyltransferase | H(+) + ATP + alpha-D-glucose 1-phosphate(2-) <-> diphosphate(3-) + ADP-D-glucose | intracellular | 2.7.7.27 | TREAZ_0762 or MetaCyc_GHPL_1578_MONOMER | -
MNXR59368_i: ADP-glucose:1,4-alpha-D-glucan 4-alpha-D-glucosyltransferase | linear maltodextrin + ADP <-> ADP-D-glucose + linear maltodextrin | intracellular | 2.4.1.21 | TREAZ_3586 | -
MNXR59323_i: 1,4-alpha-D-Glucan:orthophosphate alpha-D-glucosyltransferase | linear maltodextrin + alpha-D-glucose 1-phosphate(2-) <-> starch + phosphate | intracellular | 2.4.1.1 | TREAZ_1620 | -
MNXR61295_i: R09995 | alpha,alpha-trehalose <-> starch | intracellular | - | TREAZ_2148 | -
MNXR59801_i: 1,4-alpha-D-Glucan:1,4-alpha-D-glucan 4-alpha-D-glycosyltransferase | maltose <-> D-glucopyranose + linear maltodextrin | intracellular | 2.4.1.25 | TREAZ_1811 or TREAZ_2460 | -
MNXR14890_i: ATP:alpha-D-glucose 6-phosphotransferase | H(+) + alpha-D-glucose 6-phosphate(2-) + ADP <-> ATP + alpha-D-glucose | intracellular | 2.7.1.1, 2.7.1.2 | TREAZ_1018 or TREAZ_2753 or TREAZ_1115 or MetaCyc_GHPL_1224_MONOMER | -
MNXR59493_i: D-Glucoside glucohydrolase | H2O + D-glucoside <-> a primary alcohol + alpha-D-glucose | intracellular | 3.2.1.21 | TREAZ_2383 or TREAZ_2992 | -
MNXR14508_i: maltose glucohydrolase | maltose + H2O <-> 2 alpha-D-glucose | intracellular | 3.2.1.20 | TREAZ_1811 or TREAZ_2460 | -
MNXR14892_i: alpha-D-Glucose 6-phosphate phosphohydrolase | H2O + alpha-D-glucose 6-phosphate(2-) <-> phosphate + alpha-D-glucose | intracellular | 3.1.3.9 | TREAZ_1018 or TREAZ_1115 or TREAZ_2753 | -
MNXR35952_i: ATP:D-fructose 6-phosphotransferase | H(+) + ADP + beta-D-fructofuranose 6-phosphate(2-) <-> beta-D-fructofuranose + ATP | intracellular | 2.7.1.1, 2.7.1.4 | TREAZ_1115 or TREAZ_3106 | -
MNXR14507_i: cellobiose glucohydrolase | H2O + cellobiose <-> 2 beta-D-glucose | intracellular | 3.2.1.21 | TREAZ_2383 or TREAZ_2992 | -
MNXR35780_i: 1,4-beta-D-Glucan glucohydrolase | H2O + Cellulose <-> beta-D-glucose + Cellulose | intracellular | 3.2.1.21 | TREAZ_2383 or TREAZ_2992 | -
MNXR59419_i: UDP-glucose:glycogen 4-alpha-D-glucosyltransferase | UDP + Cellulose <-> UDP-D-glucose(2-) + Cellulose | intracellular | 2.4.1.12 | TREAZ_1149 | -
MNXR24865_i: UDP-glucose:NAD+ 6-oxidoreductase | H2O + UDP-D-glucose(2-) + 2 NAD(+) <-> 3 H(+) + 2 NADH(2-) + UDP-alpha-D-glucuronate(3-) | intracellular | 1.1.1.22 | TREAZ_0668 or MetaCyc_GHPL_1671_MONOMER | -
MNXR6562_i: beta-D-Glucose 1-phosphate 1,6-phosphomutase | beta-D-glucose 1-phosphate(2-) <-> beta-D-glucose 6-phosphate(2-) | intracellular | 5.4.2.6 | MetaCyc_GHPL_26_MONOMER | -